# Tryptophan metabolism - Actinomyces sp. zg-332
KEGG pathway actm00380
Organism: Actinomyces sp. zg-332 (Prokaryotes > Bacteria > Actinomycetota > Actinomyces)
Projected from a reference pathway through KEGG orthologs, so not all of it need apply to this organism.
Class: Metabolism > Amino acid metabolism

## Reactions
* (Indol-3-yl)acetamide => Indole-3-acetate. (Indol-3-yl)acetamide + H2O <=> Indole-3-acetate + Ammonia (R03096, EC 3.5.1.4). Catalysed by amidase: HCQ94_04140.
* 2-Oxoadipate => Glutaryl-CoA. 2-Oxoadipate + CoA + NAD+ <=> Glutaryl-CoA + CO2 + NADH + H+ (R01933, EC 1.2.1.-). Catalysed by dihydrolipoyl dehydrogenase: lpdA (HCQ94_04105).
